# Carbon metabolism - Aquicella siphonis
KEGG pathway asip01200
Organism: Aquicella siphonis (Prokaryotes > Bacteria > other Gammaproteobacteria > Aquicella)
Derived from the reference map by orthology, which does not show that the pathway is active here.
Class: Pathway map

Carbon metabolism is the most basic aspect of life. This map presents an overall view of central carbon metabolism, where the number of carbons is shown for each compound denoted by a circle, excluding a cofactor (CoA, CoM, THF, or THMPT) that is replaced by an asterisk. The map contains carbon utilization pathways of glycolysis (map00010), pentose phosphate pathway (map00030), and citrate cycle (map00020), and six known carbon fixation pathways (map00710 and map00720) as well as some pathways of methane metabolism (map00680). The six carbon fixation pathways are: (1) reductive pentose phosphate cycle (Calvin cycle) in plants and cyanobacteria that perform oxygenic photosynthesis, (2) reductive citrate cycle in photosynthetic green sulfur bacteria and some chemolithoautotrophs, (3) 3-hydroxypropionate bi-cycle in photosynthetic green nonsulfur bacteria, two variants of 4-hydroxybutyrate pathways in Crenarchaeota called (4) hydroxypropionate-hydroxybutyrate cycle and (5) dicarboxylate-hydroxybutyrate cycle, and (6) reductive acetyl-CoA pathway in methanogenic bacteria.

Glycolysis (Embden-Meyerhof pathway), glucose => pyruvate (module M00001, complete in this genome):
Step 1: alpha-D-Glucose => alpha-D-Glucose 6-phosphate. ATP + alpha-D-Glucose <=> ADP + alpha-D-Glucose 6-phosphate (R01786, EC 2.7.1.2). Catalysed by glucokinase: glk (AQUSIP_17620).
Step 2: alpha-D-Glucose 6-phosphate <=> D-Fructose 6-phosphate (R13199, EC 5.3.1.9). Catalysed by glucose-6-phosphate isomerase: pgi (AQUSIP_22070).
Step 3: D-Fructose 6-phosphate => D-Fructose 1,6-bisphosphate. ATP + D-Fructose 6-phosphate <=> ADP + D-Fructose 1,6-bisphosphate (R00756, EC 2.7.1.11). Catalysed by ATP-dependent phosphofructokinase / diphosphate-dependent phosphofructokinase: pfp (AQUSIP_14920).
Step 4: D-Fructose 1,6-bisphosphate <=> Glycerone phosphate + D-Glyceraldehyde 3-phosphate (R01068, EC 4.1.2.13). Catalysed by fructose-bisphosphate aldolase, class I: fda (AQUSIP_20460).
Step 5: Glycerone phosphate <=> D-Glyceraldehyde 3-phosphate. D-Glyceraldehyde 3-phosphate <=> Glycerone phosphate (R01015, EC 5.3.1.1). Catalysed by triosephosphate isomerase (TIM): tpiA (AQUSIP_04940).
Step 6: D-Glyceraldehyde 3-phosphate <=> 3-Phospho-D-glyceroyl phosphate. D-Glyceraldehyde 3-phosphate + Orthophosphate + NAD+ <=> 3-Phospho-D-glyceroyl phosphate + NADH + H+ (R01061, EC 1.2.1.12). Catalysed by glyceraldehyde 3-phosphate dehydrogenase (phosphorylating): gap (AQUSIP_21440).
Step 7: 3-Phospho-D-glyceroyl phosphate <=> 3-Phospho-D-glycerate. ATP + 3-Phospho-D-glycerate <=> ADP + 3-Phospho-D-glyceroyl phosphate (R01512, EC 2.7.2.3). Catalysed by phosphoglycerate kinase: pgk (AQUSIP_01570).
Step 8: 3-Phospho-D-glycerate <=> 2-Phospho-D-glycerate. 2-Phospho-D-glycerate <=> 3-Phospho-D-glycerate (R01518, EC 5.4.2.12). Catalysed by 2,3-bisphosphoglycerate-independent phosphoglycerate mutase: gpmI (AQUSIP_03970).
Step 9: 2-Phospho-D-glycerate <=> Phosphoenolpyruvate. 2-Phospho-D-glycerate <=> Phosphoenolpyruvate + H2O (R00658, EC 4.2.1.11). Catalysed by enolase 1/2/3: eno (AQUSIP_14980).
Step 10: Phosphoenolpyruvate => Pyruvate. ATP + Pyruvate <=> ADP + Phosphoenolpyruvate (R00200, EC 2.7.1.40). Catalysed by pyruvate kinase: pykA (AQUSIP_01560).

Citrate cycle (TCA cycle, Krebs cycle) (module M00009, complete in this genome):
Step 1: Acetyl-CoA + Oxaloacetate <=> Citrate. Citrate + CoA <=> Acetyl-CoA + H2O + Oxaloacetate (R00351, EC 2.3.3.1, 2.3.3.5). Catalysed by citrate synthase: gltA (AQUSIP_12470); 2-methylcitrate synthase: prpC (AQUSIP_13860).
Step 2: Citrate => Isocitrate. Citrate <=> cis-Aconitate + H2O (R01325, EC 4.2.1.3). Catalysed by aconitate hydratase: dmdA (AQUSIP_06750), acnA_1 (AQUSIP_13570), acnA_2 (AQUSIP_23880). Then: Isocitrate <=> cis-Aconitate + H2O (R01900, EC 4.2.1.3). Catalysed by aconitate hydratase: dmdA, acnA_1, acnA_2. Alternatively: Citrate <=> Isocitrate (R01324, EC 4.2.1.3). Catalysed by aconitate hydratase: dmdA, acnA_1, acnA_2.
Step 3: Isocitrate => 2-Oxoglutarate. Isocitrate + NADP+ <=> Oxalosuccinate + NADPH + H+ (R01899, EC 1.1.1.42). Catalysed by isocitrate dehydrogenase: icd_1 (AQUSIP_14620), icd_2 (AQUSIP_18470). Then: Oxalosuccinate <=> 2-Oxoglutarate + CO2 (R00268, EC 1.1.1.42). Catalysed by isocitrate dehydrogenase: icd_1, icd_2. Alternatively: Isocitrate + NADP+ <=> 2-Oxoglutarate + CO2 + NADPH + H+ (R00267, EC 1.1.1.42). Catalysed by isocitrate dehydrogenase: icd_1, icd_2.
Step 4: 2-Oxoglutarate + Enzyme N6-(lipoyl)lysine => [Dihydrolipoyllysine-residue succinyltransferase] S-succinyldihydrolipoyllysine. 2-Oxoglutarate + Thiamin diphosphate <=> 3-Carboxy-1-hydroxypropyl-ThPP + CO2 (R00621, EC 1.2.4.2). Catalysed by 2-oxoglutarate dehydrogenase E1 component: sucA (AQUSIP_12420). Then: 3-Carboxy-1-hydroxypropyl-ThPP + Enzyme N6-(lipoyl)lysine <=> [Dihydrolipoyllysine-residue succinyltransferase] S-succinyldihydrolipoyllysine + Thiamin diphosphate (R03316, EC 1.2.4.2). Catalysed by 2-oxoglutarate dehydrogenase E1 component: sucA. Alternatively: 2-Oxoglutarate + Enzyme N6-(lipoyl)lysine <=> [Dihydrolipoyllysine-residue succinyltransferase] S-succinyldihydrolipoyllysine + CO2 (R01700, EC 1.2.4.2). Catalysed by 2-oxoglutarate dehydrogenase E1 component: sucA.
Step 5: [Dihydrolipoyllysine-residue succinyltransferase] S-succinyldihydrolipoyllysine => Succinyl-CoA + Enzyme N6-(dihydrolipoyl)lysine. Succinyl-CoA + Enzyme N6-(dihydrolipoyl)lysine <=> CoA + [Dihydrolipoyllysine-residue succinyltransferase] S-succinyldihydrolipoyllysine (R02570, EC 2.3.1.61). Catalysed by 2-oxoglutarate dehydrogenase E2 component (dihydrolipoamide succinyltransferase): sucB (AQUSIP_12410).
Step 6: Enzyme N6-(dihydrolipoyl)lysine => Enzyme N6-(lipoyl)lysine. Enzyme N6-(dihydrolipoyl)lysine + NAD+ <=> Enzyme N6-(lipoyl)lysine + NADH + H+ (R07618, EC 1.8.1.4). Catalysed by dihydrolipoyl dehydrogenase: lpdA (AQUSIP_05650).
Step 7: Succinyl-CoA <=> Succinate. ATP + Succinate + CoA <=> ADP + Orthophosphate + Succinyl-CoA (R00405, EC 6.2.1.5). Catalysed by succinyl-CoA synthetase alpha subunit: sucD (AQUSIP_12390); succinyl-CoA synthetase beta subunit: sucC (AQUSIP_12400).
Step 8: Succinate <=> Fumarate. Quinone + Succinate <=> Hydroquinone + Fumarate (R02164, EC 1.3.5.1). Catalysed by succinate dehydrogenase flavoprotein subunit: sdhA (AQUSIP_12440); succinate dehydrogenase iron-sulfur subunit: sdhB (AQUSIP_12430); succinate dehydrogenase cytochrome b subunit: sdhC (AQUSIP_12460); succinate dehydrogenase membrane anchor subunit: sdhD (AQUSIP_12450).
Step 9: Fumarate <=> (S)-Malate. (S)-Malate <=> Fumarate + H2O (R01082, EC 4.2.1.2). Catalysed by fumarate hydratase, class II: fumC (AQUSIP_14020).
Step 10: (S)-Malate <=> Oxaloacetate. (S)-Malate + NAD+ <=> Oxaloacetate + NADH + H+ (R00342, EC 1.1.1.37). Catalysed by malate dehydrogenase: mdh (AQUSIP_20570).

Methylcitrate cycle (module M00982, complete in this genome):
Step 1: Oxaloacetate + Propanoyl-CoA <=> 2-Methylcitrate. 2-Methylcitrate + CoA <=> Propanoyl-CoA + Oxaloacetate + H2O (R00931, EC 2.3.3.5). Catalysed by 2-methylcitrate synthase: prpC.
Step 2: 2-Methylcitrate => 2-Methyl-trans-aconitate. Reaction R11263. No gene is listed for this step.
Step 3: 2-Methyl-trans-aconitate => (Z)-But-2-ene-1,2,3-tricarboxylate. Reaction R11264. No gene is listed for this step.
  Alternative to steps 2-3: 2-Methylcitrate => (Z)-But-2-ene-1,2,3-tricarboxylate. 2-Methylcitrate <=> (Z)-But-2-ene-1,2,3-tricarboxylate + H2O (R04424, EC 4.2.1.79). Catalysed by 2-methylcitrate dehydratase: prpD (AQUSIP_13870).
Step 4: (Z)-But-2-ene-1,2,3-tricarboxylate <=> (2S,3R)-3-Hydroxybutane-1,2,3-tricarboxylate. (2S,3R)-3-Hydroxybutane-1,2,3-tricarboxylate <=> (Z)-But-2-ene-1,2,3-tricarboxylate + H2O (R04425, EC 4.2.1.99). Catalysed by aconitate hydratase A / 2-methylisocitrate dehydratase: acnA_1, acnA_2.
Step 5: (2S,3R)-3-Hydroxybutane-1,2,3-tricarboxylate <=> Succinate. (2S,3R)-3-Hydroxybutane-1,2,3-tricarboxylate <=> Pyruvate + Succinate (R00409, EC 4.1.3.30). Catalysed by methylisocitrate lyase: prpB (AQUSIP_13850).
Step 6: Succinate <=> Fumarate. Reaction R02164 (sdhA, sdhB, sdhC, sdhD), as in step 8 of module M00009.
Step 7: Fumarate <=> (S)-Malate. Reaction R01082 (fumC), as in step 9 of module M00009.
Step 8: (S)-Malate <=> Oxaloacetate. Reaction R00342 (mdh), as in step 10 of module M00009.

Glycine cleavage system (module M00621, complete in this genome):
Step 1: Glycine + Lipoylprotein <=> [Protein]-S8-aminomethyldihydrolipoyllysine + CO2 (R03425, EC 1.4.4.2). Catalysed by glycine cleavage system P protein (glycine dehydrogenase) subunit 1: gcvPA (AQUSIP_01820); glycine cleavage system P protein (glycine dehydrogenase) subunit 2: gcvPB (AQUSIP_01830).
Step 2: [Protein]-S8-aminomethyldihydrolipoyllysine + Tetrahydrofolate <=> Dihydrolipoylprotein + 5,10-Methylenetetrahydrofolate + Ammonia (R04125, EC 2.1.2.10). Catalysed by glycine cleavage system T protein (aminomethyltransferase): gcvT (AQUSIP_01800).
Step 3: Dihydrolipoylprotein => Lipoylprotein. Dihydrolipoylprotein + NAD+ <=> Lipoylprotein + NADH + H+ (R03815, EC 1.8.1.4). Catalysed by dihydrolipoyl dehydrogenase: lpdA.
Step 4: From the substrate of step 2: Glycine + Tetrahydrofolate => Ammonia + 5,10-Methylenetetrahydrofolate. Glycine + Tetrahydrofolate + NAD+ <=> 5,10-Methylenetetrahydrofolate + Ammonia + CO2 + NADH + H+ (R01221, EC 1.4.1.27). Catalysed by glycine cleavage system P protein (glycine dehydrogenase) subunit 1: gcvPA; glycine cleavage system P protein (glycine dehydrogenase) subunit 2: gcvPB; dihydrolipoyl dehydrogenase: lpdA; glycine cleavage system T protein (aminomethyltransferase): gcvT; glycine cleavage system H protein: gcvH (AQUSIP_01810).

Serine biosynthesis, glycerate-3P => serine (module M00020, complete in this genome):
Step 1: 3-Phospho-D-glycerate => 3-Phosphonooxypyruvate. 3-Phospho-D-glycerate + NAD+ <=> 3-Phosphonooxypyruvate + NADH + H+ (R01513, EC 1.1.1.95). Catalysed by D-3-phosphoglycerate dehydrogenase / 2-oxoglutarate reductase: serA (AQUSIP_09390).
Step 2: 3-Phosphonooxypyruvate => O-Phospho-L-serine. O-Phospho-L-serine + 2-Oxoglutarate <=> 3-Phosphonooxypyruvate + L-Glutamate (R04173, EC 2.6.1.52). Catalysed by phosphoserine aminotransferase: serC (AQUSIP_14000).
Step 3: O-Phospho-L-serine => L-Serine. O-Phospho-L-serine + H2O <=> L-Serine + Orthophosphate (R00582, EC 3.1.3.3). Catalysed by phosphoserine phosphatase: AQUSIP_09380.

Reductive pentose phosphate cycle (Calvin cycle) (module M00165, partly present):
Step 1: CO2 + D-Ribulose 1,5-bisphosphate => 3-Phospho-D-glycerate. Reaction R00024. No gene is listed for this step.
Step 2: 3-Phospho-D-glycerate <=> 3-Phospho-D-glyceroyl phosphate. Reaction R01512 (pgk), as in step 7 of module M00001.
Step 3: 3-Phospho-D-glyceroyl phosphate <=> D-Glyceraldehyde 3-phosphate. Reaction R01061 (gap), as in step 6 of module M00001.
Step 4: D-Glyceraldehyde 3-phosphate <=> Glycerone phosphate. Reaction R01015 (tpiA), as in step 5 of module M00001.
Step 5: D-Glyceraldehyde 3-phosphate + Glycerone phosphate <=> D-Fructose 1,6-bisphosphate. Reaction R01068 (fda), as in step 4 of module M00001.
Step 6: D-Fructose 1,6-bisphosphate => D-Fructose 6-phosphate. Reaction R00762. No gene is listed for this step.
Step 7: D-Fructose 6-phosphate + D-Glyceraldehyde 3-phosphate <=> D-Erythrose 4-phosphate + D-Xylulose 5-phosphate (R01067, EC 2.2.1.1). Catalysed by transketolase: tktA (AQUSIP_21450).
Step 8: D-Erythrose 4-phosphate + Glycerone phosphate => Sedoheptulose 1,7-bisphosphate. Sedoheptulose 1,7-bisphosphate <=> Glycerone phosphate + D-Erythrose 4-phosphate (R01829, EC 4.1.2.13). Catalysed by fructose-bisphosphate aldolase, class I: fda.
Step 9: From the product of step 7: D-Erythrose 4-phosphate + D-Fructose 6-phosphate <=> Sedoheptulose 7-phosphate + D-Glyceraldehyde 3-phosphate. Reaction R08575. No gene is listed for this step.
Step 10: From the product of step 8: Sedoheptulose 1,7-bisphosphate => Sedoheptulose 7-phosphate. Reaction R01845. No gene is listed for this step.
Step 11: Sedoheptulose 7-phosphate + D-Glyceraldehyde 3-phosphate <=> D-Ribose 5-phosphate + D-Xylulose 5-phosphate (R01641, EC 2.2.1.1). Catalysed by transketolase: tktA.
Step 12: D-Ribose 5-phosphate <=> D-Ribulose 5-phosphate (R01056, EC 5.3.1.6). Catalysed by ribose 5-phosphate isomerase A: rpiA (AQUSIP_19640).
Step 13: From the product of step 11: D-Xylulose 5-phosphate <=> D-Ribulose 5-phosphate. D-Ribulose 5-phosphate <=> D-Xylulose 5-phosphate (R01529, EC 5.1.3.1). Catalysed by ribulose-phosphate 3-epimerase: rpe (AQUSIP_19610).
Step 14: D-Ribulose 5-phosphate => D-Ribulose 1,5-bisphosphate. Reaction R01523. No gene is listed for this step.

Further reactions:
  Acetyl-CoA => Malonyl-CoA. ATP + Acetyl-CoA + HCO3- <=> ADP + Orthophosphate + Malonyl-CoA (R00742, EC 6.4.1.2). Catalysed by acetyl-CoA carboxylase, biotin carboxylase subunit: accC (AQUSIP_19940); acetyl-CoA carboxylase carboxyl transferase subunit alpha: accA (AQUSIP_10810); acetyl-CoA carboxylase carboxyl transferase subunit beta: accD (AQUSIP_11580); acetyl-CoA carboxylase biotin carboxyl carrier protein: accB (AQUSIP_19930).
  3-Hydroxypropionyl-CoA => Propenoyl-CoA. 3-Hydroxypropionyl-CoA <=> Propenoyl-CoA + H2O (R03045, EC 4.2.1.17). Catalysed by 3-hydroxyacyl-CoA dehydrogenase / enoyl-CoA hydratase / 3-hydroxybutyryl-CoA epimerase: fadJ (AQUSIP_11820).
  Crotonoyl-CoA <=> (S)-3-Hydroxybutanoyl-CoA. (S)-3-Hydroxybutanoyl-CoA <=> Crotonoyl-CoA + H2O (R03026, EC 4.2.1.150, 4.2.1.17). Catalysed by short-chain-enoyl-CoA hydratase: crt_1 (AQUSIP_23010); 3-hydroxyacyl-CoA dehydrogenase / enoyl-CoA hydratase / 3-hydroxybutyryl-CoA epimerase: fadJ.
  (S)-3-Hydroxybutanoyl-CoA <=> Acetoacetyl-CoA. (S)-3-Hydroxybutanoyl-CoA + NAD+ <=> Acetoacetyl-CoA + NADH + H+ (R01975, EC 1.1.1.35). Catalysed by 3-hydroxyacyl-CoA dehydrogenase / enoyl-CoA hydratase / 3-hydroxybutyryl-CoA epimerase: fadJ.
  Acetoacetyl-CoA <=> Acetyl-CoA. 2 Acetyl-CoA <=> CoA + Acetoacetyl-CoA (R00238, EC 2.3.1.9). Catalysed by acetyl-CoA C-acetyltransferase: thlA_1 (AQUSIP_11830), fadI (AQUSIP_13600), thlA_2 (AQUSIP_26240).
  Pyruvate => Phosphoenolpyruvate. ATP + Pyruvate + H2O <=> AMP + Phosphoenolpyruvate + Orthophosphate (R00199, EC 2.7.9.2). Catalysed by pyruvate, water dikinase: ppsA_2 (AQUSIP_25310).
  Acetoacetyl-CoA <=> (R)-3-Hydroxybutanoyl-CoA. (R)-3-Hydroxybutanoyl-CoA + NADP+ <=> Acetoacetyl-CoA + NADPH + H+ (R01977, EC 1.1.1.36). Catalysed by acetoacetyl-CoA reductase: phbB (AQUSIP_22890).
  Glycine => L-Serine. 5,10-Methylenetetrahydrofolate + Glycine + H2O <=> Tetrahydrofolate + L-Serine (R00945, EC 2.1.2.1). Catalysed by glycine hydroxymethyltransferase: glyA2 (AQUSIP_18640).
  (S)-Malate <=> Pyruvate. (S)-Malate + NAD+ <=> Pyruvate + CO2 + NADH + H+ (R00214, EC 1.1.1.38). Catalysed by malate dehydrogenase (oxaloacetate-decarboxylating): maeA_1 (AQUSIP_03210), maeA_2 (AQUSIP_05420).
  Acetate => Acetyl-CoA. ATP + Acetate + CoA <=> AMP + Diphosphate + Acetyl-CoA (R00235, EC 6.2.1.1). Catalysed by acetyl-CoA synthetase: acsA (AQUSIP_19300), acs (AQUSIP_22950).
  10-Formyltetrahydrofolate => 5,10-Methenyltetrahydrofolate. 5,10-Methenyltetrahydrofolate + H2O <=> 10-Formyltetrahydrofolate + H+ (R01655, EC 3.5.4.9). Catalysed by methylenetetrahydrofolate dehydrogenase (NADP+) / methenyltetrahydrofolate cyclohydrolase: folD (AQUSIP_10090).
  5,10-Methenyltetrahydrofolate => 5,10-Methylenetetrahydrofolate. 5,10-Methylenetetrahydrofolate + NADP+ <=> 5,10-Methenyltetrahydrofolate + NADPH (R01220, EC 1.5.1.5). Catalysed by methylenetetrahydrofolate dehydrogenase (NADP+) / methenyltetrahydrofolate cyclohydrolase: folD.
  5,10-Methylenetetrahydrofolate => 5-Methyltetrahydrofolate. 5-Methyltetrahydrofolate + NAD+ <=> 5,10-Methylenetetrahydrofolate + NADH + H+ (R07168, EC 1.5.1.54). Catalysed by methylenetetrahydrofolate reductase (NADH): metF (AQUSIP_18080).
  3-Oxopropanoate => Acetyl-CoA. 3-Oxopropanoate + CoA + NAD+ <=> Acetyl-CoA + CO2 + NADH + H+ (R00705, EC 1.2.1.18, 1.2.1.27). Catalysed by malonate-semialdehyde dehydrogenase (acetylating) / methylmalonate-semialdehyde dehydrogenase: bauC (AQUSIP_23520).
  3-Oxopropanoate => Acetyl-CoA. 3-Oxopropanoate + CoA + NADP+ <=> Acetyl-CoA + CO2 + NADPH + H+ (R00706, EC 1.2.1.18). Catalysed by malonate-semialdehyde dehydrogenase (acetylating) / methylmalonate-semialdehyde dehydrogenase: bauC.
  Oxaloacetate => Phosphoenolpyruvate. ATP + Oxaloacetate <=> ADP + Phosphoenolpyruvate + CO2 (R00341, EC 4.1.1.49). Catalysed by phosphoenolpyruvate carboxykinase (ATP): pckA (AQUSIP_00310).
  (S)-Malate <=> Pyruvate + CO2. (S)-Malate + NADP+ <=> Pyruvate + CO2 + NADPH + H+ (R00216, EC 1.1.1.40). Catalysed by malate dehydrogenase (oxaloacetate-decarboxylating)(NADP+): maeB (AQUSIP_18950).
  O-Acetyl-L-serine + Hydrogen sulfide => L-Cysteine. O-Acetyl-L-serine + Hydrogen sulfide <=> L-Cysteine + Acetate (R00897, EC 2.5.1.47). Catalysed by cysteine synthase: cbs (AQUSIP_22300).
  D-Ribose 5-phosphate <=> 5-Phospho-alpha-D-ribose 1-diphosphate. ATP + D-Ribose 5-phosphate <=> AMP + 5-Phospho-alpha-D-ribose 1-diphosphate (R01049, EC 2.7.6.1). Catalysed by ribose-phosphate pyrophosphokinase: prs_1 (AQUSIP_20220), prs_2 (AQUSIP_25100).
  Pyruvate => Acetyl-CoA. Pyruvate + CoA + NAD+ <=> Acetyl-CoA + CO2 + NADH + H+ (R00209, EC 1.2.1.104). Catalysed by pyruvate dehydrogenase E1 component: aceE (AQUSIP_05630); dihydrolipoyl dehydrogenase: lpdA; pyruvate dehydrogenase E2 component (dihydrolipoyllysine-residue acetyltransferase): aceF (AQUSIP_05640).
  Crotonoyl-CoA => Butanoyl-CoA. Butanoyl-CoA + NAD+ <=> Crotonoyl-CoA + NADH + H+ (R01171, EC 1.3.1.44). Catalysed by enoyl-[acyl-carrier protein] reductase / trans-2-enoyl-CoA reductase (NAD+): AQUSIP_01950.
  2-Oxoglutarate => Succinyl-CoA. 2-Oxoglutarate + CoA + NAD+ <=> Succinyl-CoA + CO2 + NADH + H+ (R08549, EC 1.2.1.105). Catalysed by 2-oxoglutarate dehydrogenase E1 component: sucA; dihydrolipoyl dehydrogenase: lpdA; 2-oxoglutarate dehydrogenase E2 component (dihydrolipoamide succinyltransferase): sucB.
  alpha-D-Glucose 6-phosphate <=> beta-D-Fructose 6-phosphate (R02740, EC 5.3.1.9). Catalysed by glucose-6-phosphate isomerase: pgi.
  L-Serine => Ammonia + Pyruvate. L-Serine <=> Pyruvate + Ammonia (R00220, EC 4.3.1.17, 4.3.1.19). Catalysed by L-serine dehydratase: sdaB (AQUSIP_14410); threonine dehydratase: tdcB (AQUSIP_11320).
  Formaldehyde => Formate. S-Formylglutathione + H2O <=> Formate + Glutathione (R00527, EC 3.1.2.12). Catalysed by S-formylglutathione hydrolase: yeiG (AQUSIP_09040).
  Formaldehyde => Formate. S-(Hydroxymethyl)glutathione + NAD+ <=> S-Formylglutathione + NADH + H+ (R06983, EC 1.1.1.284). Catalysed by S-(hydroxymethyl)glutathione dehydrogenase / alcohol dehydrogenase: flhA_1 (AQUSIP_09050).

Modules complete in this genome:
  Serine biosynthesis, glycerate-3P => serine (M00020)
  Citrate cycle, first carbon oxidation, oxaloacetate => 2-oxoglutarate (M00010)
  Citrate cycle, second carbon oxidation, 2-oxoglutarate => oxaloacetate (M00011)
  Glycolysis, core module involving three-carbon compounds (M00002)
  PRPP biosynthesis, ribose-5P => PRPP (M00005)
  Glycolysis (Embden-Meyerhof pathway), glucose => pyruvate (M00001)
  Citrate cycle (TCA cycle, Krebs cycle) (M00009)
  Glycine cleavage system (M00621)
  Pyruvate oxidation, pyruvate => acetyl-CoA (M00307)
  Methylcitrate cycle (M00982)
